A KEGG organism pathway
Organism: Campylobacter fetus subsp. fetus 04/554 (Prokaryotes > Bacteria > Campylobacterota > Campylobacter)
Genes are placed on KEGG's reference pathway by orthology. The organism may not use every step.

Genes
CFF04554_0153: 16S ribosomal RNA [K01977]
CFF04554_0498: 16S ribosomal RNA [K01977]
CFF04554_0585: 16S ribosomal RNA [K01977]
CFF04554_0155: 23S ribosomal RNA [K01980]
CFF04554_0500: 23S ribosomal RNA [K01980]
CFF04554_0587: 23S ribosomal RNA [K01980]
CFF04554_0156: 5S ribosomal RNA [K01985]
CFF04554_0501: 5S ribosomal RNA [K01985]
CFF04554_0588: 5S ribosomal RNA [K01985]
rpsA (CFF04554_1277): 30S ribosomal protein S1 [K02945]
rpsB (CFF04554_1455): 30S ribosomal protein S2 [K02967]
rpsC (CFF04554_0039): 30S ribosomal protein S3 [K02982]
rpsD (CFF04554_0058): 30S ribosomal protein S4 [K02986]
rpsE (CFF04554_0050): 30S ribosomal protein S5 [K02988]
rpsF (CFF04554_1158): 30S ribosomal protein S6 [K02990]
rpsG (CFF04554_1330): 30S ribosomal protein S7 [K02992]
rpsH (CFF04554_0047): 30S ribosomal protein S8 [K02994]
rpsI (CFF04554_0387): 30S ribosomal protein S9 [K02996]
rpsJ (CFF04554_0032): 30S ribosomal protein S10 [K02946]
rpsK (CFF04554_0057): 30S ribosomal protein S11 [K02948]
rpsL (CFF04554_1331): 30S ribosomal protein S12 [K02950]
rpsM (CFF04554_0056): 30S ribosomal protein S13 [K02952]
rpsN (CFF04554_0046): 30S ribosomal protein S14 [K02954]
rpsO (CFF04554_1083): 30S ribosomal protein S15 [K02956]
rpsP (CFF04554_1027): 30S ribosomal protein S16 [K02959]
rpsQ (CFF04554_0042): 30S ribosomal protein S17 [K02961]
rpsR (CFF04554_1160): 30S ribosomal protein S18 [K02963]
rpsS (CFF04554_0037): 30S ribosomal protein S19 [K02965]
rpsT (CFF04554_1717): 30S ribosomal protein S20 [K02968]
rpsU (CFF04554_0124): 30S ribosomal protein S21 [K02970]
rplA (CFF04554_1336): 50S ribosomal protein L1 [K02863]
rplB (CFF04554_0036): 50S ribosomal protein L2 [K02886]
rplC (CFF04554_0033): 50S ribosomal protein L3 [K02906]
rplD (CFF04554_0034): 50S ribosomal protein L4 [K02926]
rplE (CFF04554_0045): 50S ribosomal protein L5 [K02931]
rplF (CFF04554_0048): 50S ribosomal protein L6 [K02933]
rplI (CFF04554_0990): 50S ribosomal protein L9 [K02939]
rplJ (CFF04554_1335): 50S ribosomal protein L10 [K02864]
rplK (CFF04554_1337): 50S ribosomal protein L11 [K02867]
rplL (CFF04554_1334): 50S ribosomal protein L7/L12 [K02935]
rplM (CFF04554_0386): 50S ribosomal protein L13 [K02871]
rplN (CFF04554_0043): 50S ribosomal protein L14 [K02874]
rplO (CFF04554_0051): 50S ribosomal protein L15 [K02876]
rplP (CFF04554_0040): 50S ribosomal protein L16 [K02878]
rplQ (CFF04554_0060): 50S ribosomal protein L17 [K02879]
rplR (CFF04554_0049): 50S ribosomal protein L18 [K02881]
rplS (CFF04554_1023): 50S ribosomal protein L19 [K02884]
rplT (CFF04554_0115): 50S ribosomal protein L20 [K02887]
rplU (CFF04554_1550): 50S ribosomal protein L21 [K02888]
rplV (CFF04554_0038): 50S ribosomal protein L22 [K02890]
rplW (CFF04554_0035): 50S ribosomal protein L23 [K02892]
rplX (CFF04554_0044): 50S ribosomal protein L24 [K02895]
rplY (CFF04554_0336): 50S ribosomal protein L25 [K02897]
rpmA (CFF04554_1549): 50S ribosomal protein L27 [K02899]
rpmB (CFF04554_0969): 50S ribosomal protein L28 [K02902]
rpmC (CFF04554_0041): 50S ribosomal protein L29 [K02904]
rpmE (CFF04554_0285): 50S ribosomal protein L31 [K02909]
rpmF (CFF04554_0235): 50S ribosomal protein L32 [K02911]
rpmG (CFF04554_1341): 50S ribosomal protein L33 [K02913]
rpmH (CFF04554_0545): 50S ribosomal protein L34 [K02914]
rpmI (CFF04554_0116): 50S ribosomal protein L35 [K02916]
rpmJ (CFF04554_0055): 50S ribosomal protein L36 [K02919]

This pathway is Ribosome - Campylobacter fetus subsp. fetus 04/554.
KEGG pathway cft03010
Class: Genetic Information Processing > Translation
